ecModel_batch (SysBioChalmers/EnzymeConstrained_humanModels): Acyl-CoA hydrolysis (part 2 of 2)
Organism: Homo sapiens
242 reactions and 5 genes.

125. (No3) (HMR_0320No3)
   8.4175e-07 prot_Q86TX2 [extracellular] + pmet_HMR_0320 [cytosol] → cis-erucic acid [cytosol] + CoA [cytosol] + H+ [cytosol]
   Genes: ACOT1

126. (arm) (arm_HMR_0324)
   (11Z)-docosenoyl-CoA + H2O → pmet_HMR_0324  (cytosol)
   Genes: ACOT7 or ACOT2 or ACOT1

127. (No1) (HMR_0324No1)
   8.4175e-07 prot_O00154 [extracellular] + pmet_HMR_0324 [cytosol] → cis-cetoleic acid [cytosol] + CoA [cytosol] + H+ [cytosol]
   Genes: ACOT7

128. (No2) (HMR_0324No2)
   8.4175e-07 prot_P49753 [extracellular] + pmet_HMR_0324 [cytosol] → cis-cetoleic acid [cytosol] + CoA [cytosol] + H+ [cytosol]
   Genes: ACOT2

129. (No3) (HMR_0324No3)
   8.4175e-07 prot_Q86TX2 [extracellular] + pmet_HMR_0324 [cytosol] → cis-cetoleic acid [cytosol] + CoA [cytosol] + H+ [cytosol]
   Genes: ACOT1

130. (arm) (arm_HMR_0328)
   H2O + tricosanoyl-CoA → pmet_HMR_0328  (cytosol)
   Genes: ACOT7 or ACOT2 or ACOT1

131. (No1) (HMR_0328No1)
   8.4175e-07 prot_O00154 [extracellular] + pmet_HMR_0328 [cytosol] → CoA [cytosol] + H+ [cytosol] + tricosanoic acid [cytosol]
   Genes: ACOT7

132. (No2) (HMR_0328No2)
   8.4175e-07 prot_P49753 [extracellular] + pmet_HMR_0328 [cytosol] → CoA [cytosol] + H+ [cytosol] + tricosanoic acid [cytosol]
   Genes: ACOT2

133. (No3) (HMR_0328No3)
   8.4175e-07 prot_Q86TX2 [extracellular] + pmet_HMR_0328 [cytosol] → CoA [cytosol] + H+ [cytosol] + tricosanoic acid [cytosol]
   Genes: ACOT1

134. (arm) (arm_HMR_0332)
   H2O + tetracosanoyl-CoA → pmet_HMR_0332  (cytosol)
   Genes: ACOT7 or ACOT2 or ACOT1

135. (No1) (HMR_0332No1)
   8.4175e-07 prot_O00154 [extracellular] + pmet_HMR_0332 [cytosol] → CoA [cytosol] + H+ [cytosol] + lignocerate [cytosol]
   Genes: ACOT7

136. (No2) (HMR_0332No2)
   8.4175e-07 prot_P49753 [extracellular] + pmet_HMR_0332 [cytosol] → CoA [cytosol] + H+ [cytosol] + lignocerate [cytosol]
   Genes: ACOT2

137. (No3) (HMR_0332No3)
   8.4175e-07 prot_Q86TX2 [extracellular] + pmet_HMR_0332 [cytosol] → CoA [cytosol] + H+ [cytosol] + lignocerate [cytosol]
   Genes: ACOT1

138. (arm) (arm_HMR_0338)
   (15Z)-tetracosenoyl-CoA + H2O → pmet_HMR_0338  (cytosol)
   Genes: ACOT7 or ACOT2 or ACOT1

139. (No1) (HMR_0338No1)
   8.4175e-07 prot_O00154 [extracellular] + pmet_HMR_0338 [cytosol] → CoA [cytosol] + H+ [cytosol] + nervonic acid [cytosol]
   Genes: ACOT7

140. (No2) (HMR_0338No2)
   8.4175e-07 prot_P49753 [extracellular] + pmet_HMR_0338 [cytosol] → CoA [cytosol] + H+ [cytosol] + nervonic acid [cytosol]
   Genes: ACOT2

141. (No3) (HMR_0338No3)
   8.4175e-07 prot_Q86TX2 [extracellular] + pmet_HMR_0338 [cytosol] → CoA [cytosol] + H+ [cytosol] + nervonic acid [cytosol]
   Genes: ACOT1

142. (arm) (arm_HMR_0342)
   H2O + hexacosanoyl-CoA → pmet_HMR_0342  (cytosol)
   Genes: ACOT7 or ACOT2 or ACOT1

143. (No1) (HMR_0342No1)
   8.4175e-07 prot_O00154 [extracellular] + pmet_HMR_0342 [cytosol] → cerotic acid [cytosol] + CoA [cytosol] + H+ [cytosol]
   Genes: ACOT7

144. (No2) (HMR_0342No2)
   8.4175e-07 prot_P49753 [extracellular] + pmet_HMR_0342 [cytosol] → cerotic acid [cytosol] + CoA [cytosol] + H+ [cytosol]
   Genes: ACOT2

145. (No3) (HMR_0342No3)
   8.4175e-07 prot_Q86TX2 [extracellular] + pmet_HMR_0342 [cytosol] → cerotic acid [cytosol] + CoA [cytosol] + H+ [cytosol]
   Genes: ACOT1

146. (arm) (arm_HMR_0346)
   H2O + hexacosenoyl-CoA → pmet_HMR_0346  (cytosol)
   Genes: ACOT7 or ACOT2 or ACOT1

147. (No1) (HMR_0346No1)
   8.4175e-07 prot_O00154 [extracellular] + pmet_HMR_0346 [cytosol] → CoA [cytosol] + H+ [cytosol] + ximenic acid [cytosol]
   Genes: ACOT7

148. (No2) (HMR_0346No2)
   8.4175e-07 prot_P49753 [extracellular] + pmet_HMR_0346 [cytosol] → CoA [cytosol] + H+ [cytosol] + ximenic acid [cytosol]
   Genes: ACOT2

149. (No3) (HMR_0346No3)
   8.4175e-07 prot_Q86TX2 [extracellular] + pmet_HMR_0346 [cytosol] → CoA [cytosol] + H+ [cytosol] + ximenic acid [cytosol]
   Genes: ACOT1

150. (arm) (arm_HMR_0350)
   H2O + linolenoyl-CoA → pmet_HMR_0350  (cytosol)
   Genes: ACOT7 or ACOT2 or ACOT1

151. (No1) (HMR_0350No1)
   8.4175e-07 prot_O00154 [extracellular] + pmet_HMR_0350 [cytosol] → CoA [cytosol] + H+ [cytosol] + linolenate [cytosol]
   Genes: ACOT7

152. (No2) (HMR_0350No2)
   8.4175e-07 prot_P49753 [extracellular] + pmet_HMR_0350 [cytosol] → CoA [cytosol] + H+ [cytosol] + linolenate [cytosol]
   Genes: ACOT2

153. (No3) (HMR_0350No3)
   8.4175e-07 prot_Q86TX2 [extracellular] + pmet_HMR_0350 [cytosol] → CoA [cytosol] + H+ [cytosol] + linolenate [cytosol]
   Genes: ACOT1

154. (arm) (arm_HMR_0354)
   (6Z,9Z,12Z,15Z)-octadecatetraenoyl-CoA + H2O → pmet_HMR_0354  (cytosol)
   Genes: ACOT7 or ACOT2 or ACOT1

155. (No1) (HMR_0354No1)
   8.4175e-07 prot_O00154 [extracellular] + pmet_HMR_0354 [cytosol] → CoA [cytosol] + H+ [cytosol] + stearidonic acid [cytosol]
   Genes: ACOT7

156. (No2) (HMR_0354No2)
   8.4175e-07 prot_P49753 [extracellular] + pmet_HMR_0354 [cytosol] → CoA [cytosol] + H+ [cytosol] + stearidonic acid [cytosol]
   Genes: ACOT2

157. (No3) (HMR_0354No3)
   8.4175e-07 prot_Q86TX2 [extracellular] + pmet_HMR_0354 [cytosol] → CoA [cytosol] + H+ [cytosol] + stearidonic acid [cytosol]
   Genes: ACOT1

158. (arm) (arm_HMR_0358)
   (8Z,11Z,14Z,17Z)-eicosatetraenoyl-CoA + H2O → pmet_HMR_0358  (cytosol)
   Genes: ACOT7 or ACOT2 or ACOT1

159. (No1) (HMR_0358No1)
   8.4175e-07 prot_O00154 [extracellular] + pmet_HMR_0358 [cytosol] → CoA [cytosol] + H+ [cytosol] + omega-3-arachidonic acid [cytosol]
   Genes: ACOT7

160. (No2) (HMR_0358No2)
   8.4175e-07 prot_P49753 [extracellular] + pmet_HMR_0358 [cytosol] → CoA [cytosol] + H+ [cytosol] + omega-3-arachidonic acid [cytosol]
   Genes: ACOT2

161. (No3) (HMR_0358No3)
   8.4175e-07 prot_Q86TX2 [extracellular] + pmet_HMR_0358 [cytosol] → CoA [cytosol] + H+ [cytosol] + omega-3-arachidonic acid [cytosol]
   Genes: ACOT1

162. (arm) (arm_HMR_0362)
   (5Z,8Z,11Z,14Z,17Z)-eicosapentaenoyl-CoA + H2O → pmet_HMR_0362  (cytosol)
   Genes: ACOT7 or ACOT2 or ACOT1

163. (No1) (HMR_0362No1)
   8.4175e-07 prot_O00154 [extracellular] + pmet_HMR_0362 [cytosol] → CoA [cytosol] + EPA [cytosol] + H+ [cytosol]
   Genes: ACOT7

164. (No2) (HMR_0362No2)
   8.4175e-07 prot_P49753 [extracellular] + pmet_HMR_0362 [cytosol] → CoA [cytosol] + EPA [cytosol] + H+ [cytosol]
   Genes: ACOT2

165. (No3) (HMR_0362No3)
   8.4175e-07 prot_Q86TX2 [extracellular] + pmet_HMR_0362 [cytosol] → CoA [cytosol] + EPA [cytosol] + H+ [cytosol]
   Genes: ACOT1

166. (arm) (arm_HMR_0366)
   (7Z,10Z,13Z,16Z,19Z)-docosapentaenoyl-CoA + H2O → pmet_HMR_0366  (cytosol)
   Genes: ACOT7 or ACOT2 or ACOT1

167. (No1) (HMR_0366No1)
   8.4175e-07 prot_O00154 [extracellular] + pmet_HMR_0366 [cytosol] → CoA [cytosol] + DPA [cytosol] + H+ [cytosol]
   Genes: ACOT7

168. (No2) (HMR_0366No2)
   8.4175e-07 prot_P49753 [extracellular] + pmet_HMR_0366 [cytosol] → CoA [cytosol] + DPA [cytosol] + H+ [cytosol]
   Genes: ACOT2

169. (No3) (HMR_0366No3)
   8.4175e-07 prot_Q86TX2 [extracellular] + pmet_HMR_0366 [cytosol] → CoA [cytosol] + DPA [cytosol] + H+ [cytosol]
   Genes: ACOT1

170. (arm) (arm_HMR_0370)
   (9Z,12Z,15Z,18Z,21Z)-tetracosapentaenoyl-CoA + H2O → pmet_HMR_0370  (cytosol)
   Genes: ACOT7 or ACOT2 or ACOT1

171. (No1) (HMR_0370No1)
   8.4175e-07 prot_O00154 [extracellular] + pmet_HMR_0370 [cytosol] → (9Z,12Z,15Z,18Z,21Z)-TPA [cytosol] + CoA [cytosol] + H+ [cytosol]
   Genes: ACOT7

172. (No2) (HMR_0370No2)
   8.4175e-07 prot_P49753 [extracellular] + pmet_HMR_0370 [cytosol] → (9Z,12Z,15Z,18Z,21Z)-TPA [cytosol] + CoA [cytosol] + H+ [cytosol]
   Genes: ACOT2

173. (No3) (HMR_0370No3)
   8.4175e-07 prot_Q86TX2 [extracellular] + pmet_HMR_0370 [cytosol] → (9Z,12Z,15Z,18Z,21Z)-TPA [cytosol] + CoA [cytosol] + H+ [cytosol]
   Genes: ACOT1

174. (arm) (arm_HMR_0374)
   (6Z,9Z,12Z,15Z,18Z,21Z)-tetracosahexaenoyl-CoA + H2O → pmet_HMR_0374  (cytosol)
   Genes: ACOT7 or ACOT2 or ACOT1

175. (No1) (HMR_0374No1)
   8.4175e-07 prot_O00154 [extracellular] + pmet_HMR_0374 [cytosol] → (6Z,9Z,12Z,15Z,18Z,21Z)-THA [cytosol] + CoA [cytosol] + H+ [cytosol]
   Genes: ACOT7

176. (No2) (HMR_0374No2)
   8.4175e-07 prot_P49753 [extracellular] + pmet_HMR_0374 [cytosol] → (6Z,9Z,12Z,15Z,18Z,21Z)-THA [cytosol] + CoA [cytosol] + H+ [cytosol]
   Genes: ACOT2

177. (No3) (HMR_0374No3)
   8.4175e-07 prot_Q86TX2 [extracellular] + pmet_HMR_0374 [cytosol] → (6Z,9Z,12Z,15Z,18Z,21Z)-THA [cytosol] + CoA [cytosol] + H+ [cytosol]
   Genes: ACOT1

178. (arm) (arm_HMR_0378)
   (4Z,7Z,10Z,13Z,16Z,19Z)-docosahexaenoyl-CoA + H2O → pmet_HMR_0378  (cytosol)
   Genes: ACOT7 or ACOT2 or ACOT1

179. (No1) (HMR_0378No1)
   8.4175e-07 prot_O00154 [extracellular] + pmet_HMR_0378 [cytosol] → CoA [cytosol] + DHA [cytosol] + H+ [cytosol]
   Genes: ACOT7

180. (No2) (HMR_0378No2)
   8.4175e-07 prot_P49753 [extracellular] + pmet_HMR_0378 [cytosol] → CoA [cytosol] + DHA [cytosol] + H+ [cytosol]
   Genes: ACOT2

181. (No3) (HMR_0378No3)
   8.4175e-07 prot_Q86TX2 [extracellular] + pmet_HMR_0378 [cytosol] → CoA [cytosol] + DHA [cytosol] + H+ [cytosol]
   Genes: ACOT1

182. (arm) (arm_HMR_0382)
   (11Z,14Z,17Z)-eicosatrienoyl-CoA + H2O → pmet_HMR_0382  (cytosol)
   Genes: ACOT7 or ACOT2 or ACOT1

183. (No1) (HMR_0382No1)
   8.4175e-07 prot_O00154 [extracellular] + pmet_HMR_0382 [cytosol] → (11Z,14Z,17Z)-eicosatrienoic acid [cytosol] + CoA [cytosol] + H+ [cytosol]
   Genes: ACOT7

184. (No2) (HMR_0382No2)
   8.4175e-07 prot_P49753 [extracellular] + pmet_HMR_0382 [cytosol] → (11Z,14Z,17Z)-eicosatrienoic acid [cytosol] + CoA [cytosol] + H+ [cytosol]
   Genes: ACOT2

185. (No3) (HMR_0382No3)
   8.4175e-07 prot_Q86TX2 [extracellular] + pmet_HMR_0382 [cytosol] → (11Z,14Z,17Z)-eicosatrienoic acid [cytosol] + CoA [cytosol] + H+ [cytosol]
   Genes: ACOT1

186. (arm) (arm_HMR_0386)
   13,16,19-docosatrienoyl-CoA + H2O → pmet_HMR_0386  (cytosol)
   Genes: ACOT7 or ACOT2 or ACOT1

187. (No1) (HMR_0386No1)
   8.4175e-07 prot_O00154 [extracellular] + pmet_HMR_0386 [cytosol] → 13,16,19-docosatrienoic acid [cytosol] + CoA [cytosol] + H+ [cytosol]
   Genes: ACOT7

188. (No2) (HMR_0386No2)
   8.4175e-07 prot_P49753 [extracellular] + pmet_HMR_0386 [cytosol] → 13,16,19-docosatrienoic acid [cytosol] + CoA [cytosol] + H+ [cytosol]
   Genes: ACOT2

189. (No3) (HMR_0386No3)
   8.4175e-07 prot_Q86TX2 [extracellular] + pmet_HMR_0386 [cytosol] → 13,16,19-docosatrienoic acid [cytosol] + CoA [cytosol] + H+ [cytosol]
   Genes: ACOT1

190. (arm) (arm_HMR_0390)
   10,13,16,19-docosatetraenoyl-CoA + H2O → pmet_HMR_0390  (cytosol)
   Genes: ACOT7 or ACOT2 or ACOT1

191. (No1) (HMR_0390No1)
   8.4175e-07 prot_O00154 [extracellular] + pmet_HMR_0390 [cytosol] → 10,13,16,19-docosatetraenoic acid [cytosol] + CoA [cytosol] + H+ [cytosol]
   Genes: ACOT7

192. (No2) (HMR_0390No2)
   8.4175e-07 prot_P49753 [extracellular] + pmet_HMR_0390 [cytosol] → 10,13,16,19-docosatetraenoic acid [cytosol] + CoA [cytosol] + H+ [cytosol]
   Genes: ACOT2

193. (No3) (HMR_0390No3)
   8.4175e-07 prot_Q86TX2 [extracellular] + pmet_HMR_0390 [cytosol] → 10,13,16,19-docosatetraenoic acid [cytosol] + CoA [cytosol] + H+ [cytosol]
   Genes: ACOT1

194. (arm) (arm_HMR_0394)
   12,15,18,21-tetracosatetraenoyl-CoA + H2O → pmet_HMR_0394  (cytosol)
   Genes: ACOT7 or ACOT2 or ACOT1

195. (No1) (HMR_0394No1)
   8.4175e-07 prot_O00154 [extracellular] + pmet_HMR_0394 [cytosol] → 12,15,18,21-tetracosatetraenoic acid [cytosol] + CoA [cytosol] + H+ [cytosol]
   Genes: ACOT7

196. (No2) (HMR_0394No2)
   8.4175e-07 prot_P49753 [extracellular] + pmet_HMR_0394 [cytosol] → 12,15,18,21-tetracosatetraenoic acid [cytosol] + CoA [cytosol] + H+ [cytosol]
   Genes: ACOT2

197. (No3) (HMR_0394No3)
   8.4175e-07 prot_Q86TX2 [extracellular] + pmet_HMR_0394 [cytosol] → 12,15,18,21-tetracosatetraenoic acid [cytosol] + CoA [cytosol] + H+ [cytosol]
   Genes: ACOT1

198. (arm) (arm_HMR_0398)
   H2O + linoleoyl-CoA → pmet_HMR_0398  (cytosol)
   Genes: ACOT7 or ACOT2 or ACOT1

199. (No1) (HMR_0398No1)
   8.4175e-07 prot_O00154 [extracellular] + pmet_HMR_0398 [cytosol] → CoA [cytosol] + H+ [cytosol] + linoleate [cytosol]
   Genes: ACOT7

200. (No2) (HMR_0398No2)
   8.4175e-07 prot_P49753 [extracellular] + pmet_HMR_0398 [cytosol] → CoA [cytosol] + H+ [cytosol] + linoleate [cytosol]
   Genes: ACOT2

201. (No3) (HMR_0398No3)
   8.4175e-07 prot_Q86TX2 [extracellular] + pmet_HMR_0398 [cytosol] → CoA [cytosol] + H+ [cytosol] + linoleate [cytosol]
   Genes: ACOT1

202. (arm) (arm_HMR_0402)
   gamma-linolenoyl-CoA + H2O → pmet_HMR_0402  (cytosol)
   Genes: ACOT7 or ACOT2 or ACOT1

203. (No1) (HMR_0402No1)
   8.4175e-07 prot_O00154 [extracellular] + pmet_HMR_0402 [cytosol] → CoA [cytosol] + gamma-linolenate [cytosol] + H+ [cytosol]
   Genes: ACOT7

204. (No2) (HMR_0402No2)
   8.4175e-07 prot_P49753 [extracellular] + pmet_HMR_0402 [cytosol] → CoA [cytosol] + gamma-linolenate [cytosol] + H+ [cytosol]
   Genes: ACOT2

205. (No3) (HMR_0402No3)
   8.4175e-07 prot_Q86TX2 [extracellular] + pmet_HMR_0402 [cytosol] → CoA [cytosol] + gamma-linolenate [cytosol] + H+ [cytosol]
   Genes: ACOT1

206. (arm) (arm_HMR_0406)
   dihomo-gamma-linolenoyl-CoA + H2O → pmet_HMR_0406  (cytosol)
   Genes: ACOT7 or ACOT2 or ACOT1

207. (No1) (HMR_0406No1)
   8.4175e-07 prot_O00154 [extracellular] + pmet_HMR_0406 [cytosol] → CoA [cytosol] + dihomo-gamma-linolenate [cytosol] + H+ [cytosol]
   Genes: ACOT7

208. (No2) (HMR_0406No2)
   8.4175e-07 prot_P49753 [extracellular] + pmet_HMR_0406 [cytosol] → CoA [cytosol] + dihomo-gamma-linolenate [cytosol] + H+ [cytosol]
   Genes: ACOT2

209. (No3) (HMR_0406No3)
   8.4175e-07 prot_Q86TX2 [extracellular] + pmet_HMR_0406 [cytosol] → CoA [cytosol] + dihomo-gamma-linolenate [cytosol] + H+ [cytosol]
   Genes: ACOT1

210. (arm) (arm_HMR_0410)
   arachidonyl-CoA + H2O → pmet_HMR_0410  (cytosol)
   Genes: ACOT7 or ACOT2 or ACOT1

211. (No1) (HMR_0410No1)
   8.4175e-07 prot_O00154 [extracellular] + pmet_HMR_0410 [cytosol] → arachidonate [cytosol] + CoA [cytosol] + H+ [cytosol]
   Genes: ACOT7

212. (No2) (HMR_0410No2)
   8.4175e-07 prot_P49753 [extracellular] + pmet_HMR_0410 [cytosol] → arachidonate [cytosol] + CoA [cytosol] + H+ [cytosol]
   Genes: ACOT2

213. (No3) (HMR_0410No3)
   8.4175e-07 prot_Q86TX2 [extracellular] + pmet_HMR_0410 [cytosol] → arachidonate [cytosol] + CoA [cytosol] + H+ [cytosol]
   Genes: ACOT1

214. (arm) (arm_HMR_0414)
   (7Z,10Z,13Z,16Z)-docosatetraenoyl-CoA + H2O → pmet_HMR_0414  (cytosol)
   Genes: ACOT7 or ACOT2 or ACOT1

215. (No1) (HMR_0414No1)
   8.4175e-07 prot_O00154 [extracellular] + pmet_HMR_0414 [cytosol] → adrenic acid [cytosol] + CoA [cytosol] + H+ [cytosol]
   Genes: ACOT7

216. (No2) (HMR_0414No2)
   8.4175e-07 prot_P49753 [extracellular] + pmet_HMR_0414 [cytosol] → adrenic acid [cytosol] + CoA [cytosol] + H+ [cytosol]
   Genes: ACOT2

217. (No3) (HMR_0414No3)
   8.4175e-07 prot_Q86TX2 [extracellular] + pmet_HMR_0414 [cytosol] → adrenic acid [cytosol] + CoA [cytosol] + H+ [cytosol]
   Genes: ACOT1

218. (arm) (arm_HMR_0418)
   (9Z,12Z,15Z,18Z)-tetracosatetraenoyl-CoA + H2O → pmet_HMR_0418  (cytosol)
   Genes: ACOT7 or ACOT2 or ACOT1

219. (No1) (HMR_0418No1)
   8.4175e-07 prot_O00154 [extracellular] + pmet_HMR_0418 [cytosol] → (9Z,12Z,15Z,18Z)-TTA [cytosol] + CoA [cytosol] + H+ [cytosol]
   Genes: ACOT7

220. (No2) (HMR_0418No2)
   8.4175e-07 prot_P49753 [extracellular] + pmet_HMR_0418 [cytosol] → (9Z,12Z,15Z,18Z)-TTA [cytosol] + CoA [cytosol] + H+ [cytosol]
   Genes: ACOT2

221. (No3) (HMR_0418No3)
   8.4175e-07 prot_Q86TX2 [extracellular] + pmet_HMR_0418 [cytosol] → (9Z,12Z,15Z,18Z)-TTA [cytosol] + CoA [cytosol] + H+ [cytosol]
   Genes: ACOT1

222. (arm) (arm_HMR_0422)
   (6Z,9Z,12Z,15Z,18Z)-tetracosapentaenoyl-CoA + H2O → pmet_HMR_0422  (cytosol)
   Genes: ACOT7 or ACOT2 or ACOT1

223. (No1) (HMR_0422No1)
   8.4175e-07 prot_O00154 [extracellular] + pmet_HMR_0422 [cytosol] → (6Z,9Z,12Z,15Z,18Z)-TPA [cytosol] + CoA [cytosol] + H+ [cytosol]
   Genes: ACOT7

224. (No2) (HMR_0422No2)
   8.4175e-07 prot_P49753 [extracellular] + pmet_HMR_0422 [cytosol] → (6Z,9Z,12Z,15Z,18Z)-TPA [cytosol] + CoA [cytosol] + H+ [cytosol]
   Genes: ACOT2

225. (No3) (HMR_0422No3)
   8.4175e-07 prot_Q86TX2 [extracellular] + pmet_HMR_0422 [cytosol] → (6Z,9Z,12Z,15Z,18Z)-TPA [cytosol] + CoA [cytosol] + H+ [cytosol]
   Genes: ACOT1

226. (arm) (arm_HMR_0426)
   (4Z,7Z,10Z,13Z,16Z)-docosapentaenoyl-CoA + H2O → pmet_HMR_0426  (cytosol)
   Genes: ACOT7 or ACOT2 or ACOT1

227. (No1) (HMR_0426No1)
   8.4175e-07 prot_O00154 [extracellular] + pmet_HMR_0426 [cytosol] → (4Z,7Z,10Z,13Z,16Z)-DPA [cytosol] + CoA [cytosol] + H+ [cytosol]
   Genes: ACOT7

228. (No2) (HMR_0426No2)
   8.4175e-07 prot_P49753 [extracellular] + pmet_HMR_0426 [cytosol] → (4Z,7Z,10Z,13Z,16Z)-DPA [cytosol] + CoA [cytosol] + H+ [cytosol]
   Genes: ACOT2

229. (No3) (HMR_0426No3)
   8.4175e-07 prot_Q86TX2 [extracellular] + pmet_HMR_0426 [cytosol] → (4Z,7Z,10Z,13Z,16Z)-DPA [cytosol] + CoA [cytosol] + H+ [cytosol]
   Genes: ACOT1

230. (arm) (arm_HMR_0430)
   (11Z,14Z)-eicosadienoyl-CoA + H2O → pmet_HMR_0430  (cytosol)
   Genes: ACOT7 or ACOT2 or ACOT1

231. (No1) (HMR_0430No1)
   8.4175e-07 prot_O00154 [extracellular] + pmet_HMR_0430 [cytosol] → (11Z,14Z)-eicosadienoic acid [cytosol] + CoA [cytosol] + H+ [cytosol]
   Genes: ACOT7

232. (No2) (HMR_0430No2)
   8.4175e-07 prot_P49753 [extracellular] + pmet_HMR_0430 [cytosol] → (11Z,14Z)-eicosadienoic acid [cytosol] + CoA [cytosol] + H+ [cytosol]
   Genes: ACOT2

233. (No3) (HMR_0430No3)
   8.4175e-07 prot_Q86TX2 [extracellular] + pmet_HMR_0430 [cytosol] → (11Z,14Z)-eicosadienoic acid [cytosol] + CoA [cytosol] + H+ [cytosol]
   Genes: ACOT1

234. (arm) (arm_HMR_0434)
   (13Z,16Z)-docosadienoyl-CoA + H2O → pmet_HMR_0434  (cytosol)
   Genes: ACOT7 or ACOT2 or ACOT1

235. (No1) (HMR_0434No1)
   8.4175e-07 prot_O00154 [extracellular] + pmet_HMR_0434 [cytosol] → (13Z,16Z)-docosadienoic acid [cytosol] + CoA [cytosol] + H+ [cytosol]
   Genes: ACOT7

236. (No2) (HMR_0434No2)
   8.4175e-07 prot_P49753 [extracellular] + pmet_HMR_0434 [cytosol] → (13Z,16Z)-docosadienoic acid [cytosol] + CoA [cytosol] + H+ [cytosol]
   Genes: ACOT2

237. (No3) (HMR_0434No3)
   8.4175e-07 prot_Q86TX2 [extracellular] + pmet_HMR_0434 [cytosol] → (13Z,16Z)-docosadienoic acid [cytosol] + CoA [cytosol] + H+ [cytosol]
   Genes: ACOT1

238. (arm) (arm_HMR_0438)
   10,13,16-docosatrienoyl-CoA + H2O → pmet_HMR_0438  (cytosol)
   Genes: ACOT7 or ACOT2 or ACOT1

239. (No1) (HMR_0438No1)
   8.4175e-07 prot_O00154 [extracellular] + pmet_HMR_0438 [cytosol] → 10,13,16-docosatriynoic acid [cytosol] + CoA [cytosol] + H+ [cytosol]
   Genes: ACOT7

240. (No2) (HMR_0438No2)
   8.4175e-07 prot_P49753 [extracellular] + pmet_HMR_0438 [cytosol] → 10,13,16-docosatriynoic acid [cytosol] + CoA [cytosol] + H+ [cytosol]
   Genes: ACOT2

241. (No3) (HMR_0438No3)
   8.4175e-07 prot_Q86TX2 [extracellular] + pmet_HMR_0438 [cytosol] → 10,13,16-docosatriynoic acid [cytosol] + CoA [cytosol] + H+ [cytosol]
   Genes: ACOT1

242. (No1) (HMR_3475No1)
   acetyl-CoA [peroxisome] + H2O [peroxisome] + 0.005144 prot_O14734 [extracellular] → acetate [peroxisome] + CoA [peroxisome] + H+ [peroxisome]
   Genes: ACOT8